One subsystem of SRR9274948.asm1 (Gibbons-Lab/2021_microbiome_course_data), a genome-scale metabolic model of an organism or community that the file does not name: 13 reactions and 12 genes.
The model file names no subsystems; reactions are grouped by the subsystem or pathway that their identifiers have in BiGG, VMH, KEGG or MetaCyc, so a group may be only a fragment of its pathway.

1. Beta-glucosidase, EC 3.2.1.21, 3.2.1.74
   Cellobiose + H2O ⇌ 2 D-Glucose  (cytosol)
   Genes: k141_20_31 or k141_20_53

2. Maltose 6  phosphate glucosidase, EC 3.2.1.122
   H2O + Maltose 6'-phosphate ⇌ D-Glucose 6-phosphate + D-Glucose  (cytosol)

3. FFSD_2
   H2O + Sucrose 6-phosphate → Beta-D-fructose + D-Glucose 6-phosphate  (cytosol)
   Genes: k141_33_135

4. Glycogen synthase  ADPGlc   4 units
   4 ADPglucose → 4 ADP + Glycogen 4 units linear glucan + 4 H+  (cytosol)

5. 1 4 alpha glucan branching enzyme  glyg4n   bglyg4n
   Glycogen 4 units linear glucan → Branching glycogen 4 units  (cytosol)
   Genes: k141_37_43

6. Glycogen phosphorylase  4 units
   Branching glycogen 4 units + 4 Phosphate → 4 D-Glucose 1-phosphate  (cytosol)
   Genes: k141_54_27

7. Glycogen debranching enzyme  bglyg4n   glyg4n
   Branching glycogen 4 units → Glycogen 4 units linear glucan  (cytosol)
   Genes: k141_37_26

8. Glycogen phosphorylase  4 units
   Glycogen 4 units linear glucan + 4 Phosphate → 4 D-Glucose 1-phosphate  (cytosol)
   Genes: k141_54_27

9. Isoamylase
   Branching glycogen 4 units + H2O → Maltotetraose  (cytosol)
   Genes: k141_37_26

10. RXN-12960
   ATP + Maltose ⇌ ADP + H+ + Alpha-maltose 1-phosphate  (cytosol)
   Genes: k141_41_57

11. Maltosyltransferase  4 units specific
   2 Alpha-maltose 1-phosphate → Glycogen 4 units linear glucan + 2 Phosphate  (cytosol)
   Genes: k141_22_46

12. Alpha glucosidase, EC 3.2.1.20
   H2O + Maltose → 2 D-Glucose  (cytosol)
   Genes: k141_2_3 or k141_2_5 or k141_33_90

13. MNXR86162
   Maltose + Phosphate → H2O + Maltose 6'-phosphate  (cytosol)
   Genes: k141_21_3

Genes: k141_20_31, k141_20_53, k141_33_135, k141_37_43, k141_54_27, k141_37_26, k141_41_57, k141_2_3, k141_2_5, k141_33_90, k141_22_46, k141_21_3

Subsystem: Starch and sucrose metabolism